Fatty acid biosynthesis in Campylobacter jejuni
Subsystem of 2572075.3 (emmamglass/PATHGENN), a genome-scale metabolic model of Campylobacter jejuni. It holds 38 reactions and 11 genes.
The model file names no subsystems; reactions are grouped by the subsystem or pathway that their identifiers have in BiGG, VMH, KEGG or MetaCyc, so a group may be only a fragment of its pathway.
Gene identifiers with a prefix, such as cje:Cj0443, appear to be sequence matches in KEGG and can belong to other species.

1. ACCOACr (rxn38011_c), EC 6.4.1.2
   ATP + Acetyl-CoA + H2CO3 => Malonyl-CoA + ADP + Phosphate + H+  (cytosol)
   Genes: cje:Cj0127c or cje:Cj0443 or cjj:CJJ81176_1307 or cje:Cj1291c

2. FabD (rxn30156_c), EC 2.3.1.39, 2.3.1.85, 2.3.1.86
   H+ + Malonyl-CoA + ACP <=> Malonyl-acyl-carrierprotein- + CoA  (cytosol)
   Genes: cje:Cj0116

3. 3-oxo-hexanoyl-[acyl-carrier protein] synthase (rxn38482_c), EC 2.3.1.179, 2.3.1.180, 2.3.1.41
   Butyryl-ACP + Malonyl-acyl-carrierprotein- <=> CO2 + 3-Oxohexanoyl-[acp] + ACP  (cytosol)
   Genes: cje:Cj0442

4. 3-Hydroxyhexanoyl-[Acyl-Carrier Protein] Reductase (rxn38484_c), EC 1.1.1.100, 2.3.1.85, 2.3.1.86
   D-3-Hydroxyhexanoyl-[acp] + NADP <=> 3-Oxohexanoyl-[acp] + NADPH  (cytosol)
   Genes: cje:Cj0435 or ccol:BN865_08040c or pmx:PERMA_1399

5. 3-oxoacyl-[acyl-carrier-protein] synthase (rxn31276_c), EC 2.3.1.179, 2.3.1.180, 2.3.1.41
   Myristoyl-ACP + Malonyl-acyl-carrierprotein- <=> CO2 + 3-oxohexadecanoyl-acp + ACP  (cytosol)
   Genes: cje:Cj0442

6. (3R)-3-Hydroxypalmitoyl-[acyl-carrier-protein]:NADP+ oxidoreductase (rxn31257_c), EC 1.1.1.100, 2.3.1.85, 2.3.1.86
   R-3-hydroxypalmitoyl-acyl-carrierprotein- + NADP + 2 H+ <=> 3-oxohexadecanoyl-acp + NADPH  (cytosol)
   Genes: cje:Cj0435 or ccol:BN865_08040c or pmx:PERMA_1399

7. 3-oxo-decanoyl-[acyl-carrier protein] synthase (rxn38486_c), EC 2.3.1.179, 2.3.1.180, 2.3.1.41
   Octanoyl-ACP + Malonyl-acyl-carrierprotein- <=> CO2 + 3-oxodecanoyl-acp + ACP  (cytosol)
   Genes: cje:Cj0442

8. (3R)-3-Hydroxydecanoyl-[acyl-carrier-protein]:NADP+ oxidoreductase (rxn31255_c), EC 1.1.1.100, 2.3.1.85, 2.3.1.86
   (R)-3-Hydroxydecanoyl-[acyl-carrier protein] + NADP <=> 3-oxodecanoyl-acp + NADPH + H+  (cytosol)
   Genes: cje:Cj0435 or ccol:BN865_08040c or pmx:PERMA_1399

9. Beta-Ketoacyl-Acp Synthetase (rxn38490_c), EC 2.3.1.179, 2.3.1.180, 2.3.1.41
   Dodecanoyl-ACP + Malonyl-acyl-carrierprotein- <=> CO2 + 3-oxotetradecanoyl-acp + ACP  (cytosol)
   Genes: cje:Cj0442

10. 3-Oxo-Meristoyl-[Acyl-Carrier Protein] Reductase (rxn38492_c), EC 1.1.1.100, 2.3.1.85, 2.3.1.86
   NADP + HMA <=> 3-oxotetradecanoyl-acp + NADPH  (cytosol)
   Genes: cje:Cj0435 or ccol:BN865_08040c or pmx:PERMA_1399

11. 3-oxo-octanoyl-[acyl-carrier protein] synthase (rxn38485_c), EC 2.3.1.179, 2.3.1.180, 2.3.1.41
   H+ + Hexanoyl-ACP + Malonyl-acyl-carrierprotein- <=> CO2 + 3-oxooctanoyl-acp + ACP  (cytosol)
   Genes: cje:Cj0442

12. (3R)-3-Hydroxyoctanoyl-[acyl-carrier-protein]:NADP+ oxidoreductase (rxn31256_c), EC 1.1.1.100, 2.3.1.85, 2.3.1.86
   (R)-3-Hydroxyoctanoyl-[acyl-carrier protein] + NADP <=> 3-oxooctanoyl-acp + NADPH + H+  (cytosol)
   Genes: cje:Cj0435 or ccol:BN865_08040c or pmx:PERMA_1399

13. Acetoacetyl-[Acyl-Carrier Protein] Synthase (rxn37965_c), EC 2.3.1.179, 2.3.1.180, 2.3.1.41
   Acetyl-ACP + Malonyl-acyl-carrierprotein- <=> CO2 + Acetoacetyl-ACP + ACP  (cytosol)
   Genes: cje:Cj0442

14. (3R)-3-Hydroxybutanoyl-[acyl-carrier protein]:NADP+ oxidoreductase (rxn31254_c), EC 1.1.1.100, 2.3.1.85, 2.3.1.86
   (R)-3-Hydroxybutanoyl-[acyl-carrier protein] + NADP <=> Acetoacetyl-ACP + NADPH  (cytosol)
   Genes: cje:Cj0435 or ccol:BN865_08040c or pmx:PERMA_1399

15. 3-oxo-dodecanoyl-[acyl-carrier protein] synthase (rxn38487_c), EC 2.3.1.179, 2.3.1.180, 2.3.1.41
   Decanoyl-ACP + Malonyl-acyl-carrierprotein- <=> CO2 + 3-oxododecanoyl-acp + ACP  (cytosol)
   Genes: cje:Cj0442

16. 3-Oxo-Dodecanoyl-[Acyl-Carrier Protein] Reductase (rxn38489_c), EC 1.1.1.100, 2.3.1.85, 2.3.1.86
   D-3-Hydroxydodecanoyl-[acp] + NADP <=> 3-oxododecanoyl-acp + NADPH  (cytosol)
   Genes: cje:Cj0435 or ccol:BN865_08040c or pmx:PERMA_1399

17. 3-Oxoacyl-[Acyl-Carrier-Protein] Synthase Homolog (rxn30096_c), EC 2.3.1.-, 2.3.1.179, 2.3.1.41
   H+ + hexadecanoyl-acp + Malonyl-acyl-carrierprotein- <=> 3-Oxostearoyl-[acp] + CO2 + ACP  (cytosol)
   Genes: cje:Cj0442

18. C-acyltransferase(decarboxylating, oxoacyl- and enoyl-reducing) (rxn31275_c), EC 1.3.1.9, 2.3.1.86
   Myristoyl-ACP + NAD <=> (2E)-Tetradecenoyl-[acp] + NADH + 2 H+  (cytosol)
   Genes: cje:Cj1400c

19. C-acyltransferase(decarboxylating, oxoacyl- and enoyl-reducing and (rxn30116_c), EC 1.3.1.10, 2.3.1.85
   NADP + Myristoyl-ACP <=> NADPH + 2 H+ + (2E)-Tetradecenoyl-[acp]  (cytosol)
   Genes: cje:Cj1400c

20. Fatty-Acid Synthase (rxn31326_c), EC 2.3.1.85, 2.3.1.86, 4.2.1.59
   HMA <=> H2O + (2E)-Tetradecenoyl-[acp]  (cytosol)
   Genes: cje:Cj0273

21. Fatty-Acid Synthase (rxn31323_c), EC 2.3.1.85, 2.3.1.86, 4.2.1.58
   (R)-3-Hydroxyoctanoyl-[acyl-carrier protein] <=> H2O + (2E)-Octenoyl-[acp]  (cytosol)
   Genes: cje:Cj0273

22. Enoyl-[Acyl-Carrier-Protein] Reductase (Nadph) (N-C8:0) (rxn34718_c), EC 1.3.1.10, 1.3.1.39, 2.3.1.85
   (2E)-Octenoyl-[acp] + NADPH + H+ <=> Octanoyl-ACP + NADP  (cytosol)
   Genes: cje:Cj1400c

23. Trans Oct-2-Enoyl-[Acp] Reductase (rxn25746_c), EC 1.3.1.9, 2.3.1.86
   NAD + Octanoyl-ACP <=> NADH + H+ + (2E)-Octenoyl-[acp]  (cytosol)
   Genes: cje:Cj1400c

24. Fatty-Acid Synthase (rxn31322_c), EC 2.3.1.85, 2.3.1.86, 4.2.1.58
   D-3-Hydroxyhexanoyl-[acp] <=> H2O + (2E)-Hexenoyl-[acp]  (cytosol)
   Genes: cje:Cj0273

25. Enoyl-[Acyl-Carrier-Protein] Reductase (Nadph) (N-C6:0) (rxn34717_c), EC 1.3.1.10, 1.3.1.39, 2.3.1.85
   (2E)-Hexenoyl-[acp] + NADPH + H+ <=> Hexanoyl-ACP + NADP  (cytosol)
   Genes: cje:Cj1400c

26. Trans Hex-2-Enoyl-[Acp]-Reductase (rxn25745_c), EC 1.3.1.9, 2.3.1.86
   NAD + Hexanoyl-ACP <=> NADH + H+ + (2E)-Hexenoyl-[acp]  (cytosol)
   Genes: cje:Cj1400c

27. Fatty-Acid Synthase (rxn31324_c), EC 2.3.1.85, 2.3.1.86, 4.2.1.58
   (R)-3-Hydroxydecanoyl-[acyl-carrier protein] <=> H2O + H+ + (2E)-Decenoyl-[acp]  (cytosol)
   Genes: cje:Cj0273

28. 2enoyl-acp reductase (c10:0) (rxn31272_c), EC 1.3.1.9, 2.3.1.86
   Decanoyl-ACP + NAD <=> (2E)-Decenoyl-[acp] + NADH + 2 H+  (cytosol)
   Genes: cje:Cj1400c

29. Enoyl-[Acyl-Carrier-Protein] Reductase (Nadph) (N-C10:0) (rxn34709_c), EC 1.3.1.10, 2.3.1.85
   NADPH + 2 H+ + (2E)-Decenoyl-[acp] <=> NADP + Decanoyl-ACP  (cytosol)
   Genes: cje:Cj1400c

30. Crotonoyl-[Acyl-Carrier-Protein] Hydratase (rxn31321_c), EC 4.2.1.58
   (R)-3-Hydroxybutanoyl-[acyl-carrier protein] <=> H2O + But-2-enoyl-[acyl-carrier protein]  (cytosol)
   Genes: cje:Cj0273

31. 2enoyl-acp reductase (c4:0) (rxn31253_c), EC 1.3.1.9, 2.3.1.86
   Butyryl-ACP + NAD <=> But-2-enoyl-[acyl-carrier protein] + NADH + 2 H+  (cytosol)
   Genes: cje:Cj1400c

32. Enoyl-[Acyl-Carrier-Protein] Reductase (Nadph) (N-C4:0) (rxn34716_c), EC 1.3.1.10
   NADPH + 2 H+ + But-2-enoyl-[acyl-carrier protein] <=> NADP + Butyryl-ACP  (cytosol)
   Genes: cje:Cj1400c

33. Fatty-Acid Synthase (rxn31325_c), EC 2.3.1.85, 2.3.1.86, 4.2.1.58
   D-3-Hydroxydodecanoyl-[acp] <=> H2O + (2E)-Dodecenoyl-[acp]  (cytosol)
   Genes: cje:Cj0273

34. Trans Dodec-2-Enoyl-[Acp] Reductase (rxn25749_c), EC 1.3.1.9, 2.3.1.86
   Dodecanoyl-ACP + NAD <=> (2E)-Dodecenoyl-[acp] + NADH + 2 H+  (cytosol)
   Genes: cje:Cj1400c

35. Enoyl-[Acyl-Carrier-Protein] Reductase (Nadph) (N-C12:0) (rxn34710_c), EC 1.3.1.10, 1.3.1.39, 2.3.1.85
   NADPH + 2 H+ + (2E)-Dodecenoyl-[acp] <=> NADP + Dodecanoyl-ACP  (cytosol)
   Genes: cje:Cj1400c

36. Fatty-Acid Synthase (rxn31327_c), EC 2.3.1.85, 2.3.1.86, 4.2.1.61
   2 H+ + R-3-hydroxypalmitoyl-acyl-carrierprotein- <=> H2O + (2E)-Hexadecenoyl-[acp]  (cytosol)
   Genes: cje:Cj0273

37. Hexadecanoyl-[Acyl-Carrier Protein:Malonyl-Coa (rxn31887_c), EC 1.3.1.10, 2.3.1.85
   (2E)-Hexadecenoyl-[acp] + NADPH + H+ <=> hexadecanoyl-acp + NADP  (cytosol)
   Genes: cje:Cj1400c

38. 2enoyl-acp reductase (c16:0) (rxn31277_c), EC 1.3.1.9, 2.3.1.86
   NAD + hexadecanoyl-acp <=> NADH + H+ + (2E)-Hexadecenoyl-[acp]  (cytosol)
   Genes: cje:Cj1400c